EMBL GEMs Bacillus pseudofirmus OF4: Amino Acid Metabolism
Organism: Bacillus pseudofirmus OF4
3 reactions and 3 genes.
The model file names no subsystems; reactions are grouped by the subsystem or pathway that their identifiers have in BiGG, VMH, KEGG or MetaCyc, so a group may be only a fragment of its pathway.

reaction | equation | compartment | EC | gene rule | PMID
L-alanine dehydrogenase | L-Alanine + H2O + NAD+ -> H+ + NADH + Ammonium + Pyruvate | cytosol | 1.4.1.1 | WP_012957376.1 | -
Pyridoxal-5-phosphate synthase | Glyceraldehyde 3-phosphate + L-Glutamine + Alpha-D-Ribose 5-phosphate -> L-Glutamate + H+ + 3 H2O + Phosphate + Pyridoxal 5'-phosphate | cytosol | - | - | -
Ornithine transacetylase | N2-Acetyl-L-ornithine + L-Glutamate <-> N-Acetyl-L-glutamate + Ornithine | cytosol | 2.3.1.35 | WP_012958457.1 or WP_012959781.1 | -

Genes: WP_012957376.1, WP_012958457.1, WP_012959781.1